Pathway: ABC transporters - Pseudomonas sp. JY-Q
KEGG pathway psjy02010
Organism: Pseudomonas sp. JY-Q (Prokaryotes > Bacteria > other Gammaproteobacteria > Pseudomonas)
Projected from a reference pathway through KEGG orthologs, so not all of it need apply to this organism.
Class: Environmental Information Processing > Membrane transport

The ATP-binding cassette (ABC) transporters form one of the largest known protein families, and are widespread in bacteria, archaea, and eukaryotes. They couple ATP hydrolysis to active transport of a wide variety of substrates such as ions, sugars, lipids, sterols, peptides, proteins, and drugs. The structure of a prokaryotic ABC transporter usually consists of three components; typically two integral membrane proteins each having six transmembrane segments, two peripheral proteins that bind and hydrolyze ATP, and a periplasmic (or lipoprotein) substrate-binding protein. Many of the genes for the three components form operons as in fact observed in many bacterial and archaeal genomes. On the other hand, in a typical eukaryotic ABC transporter, the membrane spanning protein and the ATP-binding protein are fused, forming a multi-domain protein with the membrane-spanning domain (MSD) and the nucleotide-binding domain (NBD).

## Interactions and regulation (reference wiring, genes placed by orthology)
* Sulfate/Thiosulfate is linked to the complex of AA098_01135 [cysA] + AA098_01130 [cysW] + AA098_01125 [cysU] + AA098_19585 [cysP] (relation type not given).
* Orthophosphate is linked to the complex of AA098_00350 [pstB]/AA098_16555 [pstB] + AA098_00345 [pstA]/AA098_16560 [pstA] + AA098_00340 [pstC]/AA098_16565 [pstC] + AA098_00335 [pstS]/AA098_16570 [pstS]/AA098_17530 [pstS] (relation type not given).
* Orthophosphoric monoester is linked to the complex of AA098_23330 [phnC] + AA098_23320 [phnE]/AA098_23325 [phnE] + AA098_23335 [phnD] (relation type not given).
* Taurine is linked to the complex of tauB + AA098_26475 [tauC] (relation type not given).
* Alkanesulfonate is linked to the complex of ssuB/AA098_26745 [ssuB] + ssuC/AA098_26740 [ssuC] + AA098_26445 [ssuA] group (AA098_26445 [ssuA], AA098_26750 [ssuA], AA098_12120 [ssuA], AA098_13965 [ssuA], AA098_14020 [ssuA], AA098_14025 [ssuA]) (relation type not given).
* L-Glutamate/L-Aspartate is linked to the complex of AA098_22085 [gltL] + AA098_22075 [gltJ] + AA098_22080 [gltK] + AA098_22070 [gltI] (relation type not given).
* Fe3+ is linked to the complex of AA098_22035 [afuC]/AA098_01290 [afuC] + AA098_01000 [afuB]/AA098_01295 [afuB]/AA098_02550 [afuB] + AA098_00995 [afuA]/AA098_01300 [afuA]/AA098_02555 [afuA] (relation type not given).
* Molybdate is linked to the complex of AA098_17580 [modC] + AA098_17575 [modB] + AA098_17570 [modA] (relation type not given).
* L-Cystine is linked to the complex of AA098_26505 [tcyC] + AA098_26500 [tcyB] + AA098_26495 [tcyA]/AA098_01190 [tcyA] (relation type not given).
* L-Amino acid is linked to the complex of glnQ + AA098_05080 [aapM] + AA098_05075 [aapQ] + AA098_05070 [aapJ] (relation type not given).
* Putrescine is linked to the complex of AA098_01095 [potI] + AA098_23080 [potF] group (AA098_23080 [potF], AA098_00270 [potF], AA098_01075 [potF], AA098_01080 [potF], AA098_09455 [potF], AA098_13690 [potF], AA098_17105 [potF]) + AA098_01090 [potH] (relation type not given).
* L-Arginine/L-Ornithine is linked to the complex of AA098_20210 [aotP] + AA098_20220 [aotQ] + AA098_20215 [aotM] + AA098_20225 [aotJ] (relation type not given).
* Maltose/Maltodextrin is linked to AA098_22335 [msmX] (relation type not given).
* Betaine/Choline/L-Proline is linked to the complex of AA098_26125 [proV] + AA098_26120 [proW]/AA098_11960 [proW] + AA098_26070 [proX] group (AA098_26070 [proX], AA098_26115 [proX], AA098_27300 [proX], AA098_07005 [proX], AA098_11965 [proX]) (relation type not given).
* Betaine/Choline/L-Proline is linked to the complex of AA098_23105 [opuA] + AA098_23090 [opuBD]/AA098_23100 [opuBD] + AA098_23095 [opuC] (relation type not given).
* Galactose oligosaccharide/Cyclomaltodextrin/Maltodextrin is linked to AA098_22335 [msmX] (relation type not given).
* L-Lysine/L-Arginine/L-Ornithine is linked to the complex of AA098_26205 [putative lysine/arginine/ornithine/histidine/octopine transport system permease protein] + AA098_26195 [putative lysine/arginine/ornithine/histidine/octopine transport system ATP-binding protein] + AA098_26210 [putative lysine/arginine/ornithine/histidine/octopine transport system permease protein] + AA098_26200 [putative lysine/arginine/ornithine/histidine/octopine transport system substrate-binding protein] (relation type not given).
* L-Valine/L-Leucine/L-Isoleucine is linked to the complex of AA098_21765 [livF] group (AA098_21765 [livF], AA098_24305 [livF], AA098_02755 [livF], AA098_16045 [livF]) + livG group (livG, AA098_24300 [livG], AA098_02750 [livG], AA098_15980 [livG], AA098_16070 [livG]) + livM group (livM, AA098_24295 [livM], AA098_02745 [livM], AA098_15970 [livM], AA098_16060 [livM]) + AA098_21750 [livH] group (AA098_21750 [livH], AA098_24290 [livH], AA098_02740 [livH], AA098_15975 [livH], AA098_16065 [livH]) + AA098_21745 [livK] group (AA098_21745 [livK], AA098_24285 [livK], AA098_02735 [livK], AA098_15965 [livK], AA098_16050 [livK], AA098_16055 [livK]) (relation type not given).
* Melibiose/Raffinose/Isomaltotriose is linked to AA098_22335 [msmX] (relation type not given).
* Mannitol/D-Sorbitol is linked to AA098_22335 [msmX] (relation type not given).
* D-Methionine is linked to the complex of AA098_26530 [metN]/AA098_27095 [metN] + AA098_26535 [metI]/AA098_27100 [metI] + AA098_26525 [metQ]/AA098_27105 [metQ]/AA098_01150 [metQ] (relation type not given).
* Urea is linked to the complex of AA098_02845 [urtE] + AA098_02850 [urtD] + AA098_02855 [urtC] + AA098_02860 [urtB] + AA098_02865 [urtA] (relation type not given).
* Sucrose/Maltose/alpha,alpha-Trehalose is linked to AA098_22335 [msmX] (relation type not given).
* Dipeptide/Heme/5-Aminolevulinate is linked to the complex of AA098_23045 [dppF] + dppD + AA098_23035 [dppC] + AA098_23030 [dppB] + AA098_23010 [dppA] group (AA098_23010 [dppA], AA098_23015 [dppA], AA098_23025 [dppA], AA098_00555 [dppA]) (relation type not given).
* Cellobiose is linked to AA098_22335 [msmX] (relation type not given).
* alpha-1,5-L-Arabinobiose/alpha-1,5-L-Arabinotriose/alpha-1,5-L-Arabinotetraose is linked to AA098_22335 [msmX] (relation type not given).
* Chitobiose is linked to AA098_22335 [msmX] (relation type not given).
* Phospholipid is linked to the complex of AA098_22630 [mlaF]/AA098_26955 [mlaF] + AA098_22625 [mlaE]/AA098_26950 [mlaE] + AA098_22615 [mlaC] + AA098_22620 [mlaD]/AA098_26960 [mlaD] + AA098_22610 [mlaB] (relation type not given).
* D-Glucose/D-Mannose is linked to the complex of AA098_22335 [msmX] + AA098_22340 [gtsC] + AA098_22345 [gtsB] + AA098_22350 [gtsA] (relation type not given).
* AI-2/D-Ribose/D-Xylose is linked to the complex of AA098_11090 [rbsA]/AA098_16015 [rbsA] + AA098_11095 [rbsC]/AA098_16005 [rbsC]/AA098_16010 [rbsC] + AA098_11085 [rbsB]/AA098_16020 [rbsB]/AA098_16025 [rbsB] (relation type not given).
* Glycerol is linked to the complex of AA098_09805 [glpS] + AA098_09820 [glpQ] + AA098_09815 [glpP] + AA098_09830 [glpV] + AA098_09810 [glpT] (relation type not given).

## Genes
* AA098_19585: thiosulfate transporter subunit [K02048]
* AA098_01120: ABC transporter permease [K23163]
* AA098_01125: sulfate ABC transporter permease [K02046]
* AA098_01130: sulfate ABC transporter permease [K02047]
* AA098_01135: sulfate ABC transporter ATP-binding protein [K02045; EC 7.3.2.3]
* AA098_26475: taurine ABC transporter permease [K15552]
* tauB (AA098_26470): taurine transporter ATP-binding subunit [K10831; EC 7.6.2.7]
* AA098_26445: ABC transporter substrate-binding protein [K15553]
* AA098_26750: nitrate ABC transporter substrate-binding protein [K15553]
* AA098_12120: ABC transporter substrate-binding protein [K15553]
* AA098_13965: sulfonate ABC transporter substrate-binding protein [K15553]
* AA098_14020: sulfonate ABC transporter substrate-binding protein [K15553]
* AA098_14025: ABC transporter substrate-binding protein [K15553]
* ssuC (AA098_26435): alkanesulfonate transporter permease subunit [K15554]
* AA098_26740: ABC transporter permease [K15554]
* ssuB (AA098_26430): aliphatic sulfonates transport ATP-binding subunit [K15555; EC 7.6.2.14]
* AA098_26745: sulfonate ABC transporter ATP-binding protein [K15555; EC 7.6.2.14]
* AA098_17570: molybdate ABC transporter substrate-binding protein [K02020]
* AA098_17575: molybdenum ABC transporter permease [K02018]
* AA098_17580: molybdenum ABC transporter ATP-binding protein [K02017; EC 7.3.2.5]
* AA098_00995: iron ABC transporter substrate-binding protein [K02012]
* AA098_01300: phosphonate ABC transporter substrate-binding protein [K02012]
* AA098_02555: iron ABC transporter substrate-binding protein [K02012]
* AA098_01000: iron ABC transporter permease [K02011]
* AA098_01295: phosphonate ABC transporter permease [K02011]
* AA098_02550: iron ABC transporter permease [K02011]
* AA098_22035: iron ABC transporter ATP-binding protein [K02010; EC 7.2.2.7]
* AA098_01290: sulfate ABC transporter ATP-binding protein [K02010; EC 7.2.2.7]
* AA098_23080: spermidine/putrescine ABC transporter substrate-binding protein [K11073]
* AA098_00270: ABC transporter substrate-binding protein [K11073]
* AA098_01075: spermidine/putrescine ABC transporter substrate-binding protein [K11073]
* AA098_01080: ABC transporter substrate-binding protein [K11073]
* AA098_09455: spermidine/putrescine ABC transporter substrate-binding protein [K11073]
* AA098_13690: ABC transporter substrate-binding protein [K11073]
* AA098_17105: spermidine/putrescine ABC transporter substrate-binding protein [K11073]
* AA098_01095: spermidine/putrescine ABC transporter permease [K11074]
* AA098_01090: spermidine/putrescine ABC transporter permease [K11075]
* AA098_26070: glycine/betaine ABC transporter substrate-binding protein [K02002]
* AA098_26115: glycine/betaine ABC transporter substrate-binding protein [K02002]
* AA098_27300: glycine/betaine ABC transporter substrate-binding protein [K02002]
* AA098_07005: glycine/betaine ABC transporter substrate-binding protein [K02002]
* AA098_11965: ABC transporter substrate-binding protein [K02002]
* AA098_26120: ABC transporter permease [K02001]
* AA098_11960: ABC transporter permease [K02001]
* AA098_26125: ABC transporter ATP-binding protein [K02000; EC 7.6.2.9]
* AA098_23095: glycine/betaine ABC transporter substrate-binding protein [K05845]
* AA098_23090: glycine/betaine ABC transporter permease [K05846]
* AA098_23100: choline ABC transporter permease [K05846]
* AA098_23105: glycine/betaine ABC transporter ATP-binding protein [K05847; EC 7.6.2.9]
* AA098_22335: sugar ABC transporter ATPase [K10112; EC 7.5.2.-]
* AA098_18065: sugar ABC transporter substrate-binding protein [K10546]
* AA098_18055: ABC transporter permease [K10547]
* AA098_18060: ABC transporter ATP-binding protein [K10548; EC 7.5.2.-]
* AA098_22615: toluene tolerance protein [K07323]
* AA098_22620: organic solvent ABC transporter substrate-binding protein [K02067]
* AA098_26960: ABC transporter permease [K02067]
* AA098_22625: ABC transporter permease [K02066]
* AA098_26950: ABC transporter permease [K02066]
* AA098_22610: anti-sigma factor antagonist [K07122]
* AA098_22630: ABC transporter ATP-binding protein [K02065]
* AA098_26955: iron ABC transporter ATP-binding protein [K02065]
* AA098_22350: sugar ABC transporter substrate-binding protein [K17315]
* AA098_22345: sugar ABC transporter permease [K17316]
* AA098_22340: sugar ABC transporter permease [K17317]
* AA098_11085: LacI family transcriptional regulator [K10439]
* AA098_16020: sugar ABC transporter substrate-binding protein [K10439]
* AA098_16025: sugar ABC transporter substrate-binding protein [K10439]
* AA098_11095: ABC transporter permease [K10440]
* AA098_16005: branched-chain amino acid ABC transporter permease [K10440]
* AA098_16010: ABC transporter permease [K10440]
* AA098_11090: sugar ABC transporter ATPase [K10441; EC 7.5.2.7]
* AA098_16015: sugar ABC transporter [K10441; EC 7.5.2.7]
* AA098_11110: ribose pyranase [K06726; EC 5.4.99.62]
* AA098_09830: ABC transporter substrate-binding protein [K17321]
* AA098_09815: ABC transporter permease [K17322]
* AA098_09820: sugar ABC transporter permease [K17323]
* AA098_09805: ABC transporter ATP-binding protein [K17324]
* AA098_09810: ABC transporter ATP-binding protein [K17325]
* AA098_00335: phosphate-binding protein [K02040]
* AA098_16570: phosphate ABC transporter substrate-binding protein [K02040]
* AA098_17530: membrane protein [K02040]
* AA098_00340: phosphate ABC transporter permease [K02037]
* AA098_16565: phosphate ABC transporter permease [K02037]
* AA098_00345: phosphate ABC transporter permease [K02038]
* AA098_16560: phosphate ABC transporter permease [K02038]
* AA098_00350: phosphate ABC transporter ATP-binding protein [K02036; EC 7.3.2.1]
* AA098_16555: phosphate import ATP-binding protein PstB [K02036; EC 7.3.2.1]
* AA098_23335: phosphonate ABC transporter substrate-binding protein [K02044]
* AA098_23320: phosphonate ABC transporter permease [K02042]
* AA098_23325: ABC transporter permease [K02042]
* AA098_23330: phosphonate ABC transporter [K02041; EC 7.3.2.2]
* AA098_22070: ABC transporter [K10001]
* AA098_22080: amino acid ABC transporter permease [K10002]
* AA098_22075: amino acid ABC transporter permease [K10003]
* AA098_22085: amino acid ABC transporter ATP-binding protein [K10004; EC 7.4.2.1]
* AA098_05070: amino acid ABC transporter substrate-binding protein [K09969]
* AA098_05075: amino acid ABC transporter permease [K09970]
* AA098_05080: amino acid ABC transporter permease [K09971]
* glnQ (AA098_05085): glutamine ABC transporter ATP-binding protein [K09972; EC 7.4.2.1]
* AA098_26495: cystine transporter subunit [K02424]
* AA098_01190: ABC transporter substrate-binding protein [K02424]
* AA098_26500: amino acid ABC transporter permease [K10009]
* AA098_26505: amino acid ABC transporter ATP-binding protein [K10010; EC 7.4.2.1]
* AA098_20225: ABC transporter substrate-binding protein [K10022]
* AA098_20215: amino acid ABC transporter permease [K10023]
* AA098_20220: ABC transporter [K10024]
* AA098_20210: amino acid transporter [K10025; EC 7.4.2.1]
* AA098_26200: amino acid ABC transporter [K23055]
* AA098_26205: ABC transporter permease [K23056]
* AA098_26210: ABC transporter permease [K23057]
* AA098_26195: amino acid transporter [K23058; EC 7.4.2.1]
* AA098_21745: leucine ABC transporter substrate-binding protein [K01999]
* AA098_24285: branched-chain amino acid ABC transporter substrate-binding protein [K01999]
* AA098_02735: amino acid ABC transporter substrate-binding protein [K01999]
* AA098_15965: ABC transporter permease [K01999]
* AA098_16050: ABC transporter permease [K01999]
* AA098_16055: ABC transporter permease [K01999]
* AA098_21750: branched-chain amino acid transporter permease subunit LivH [K01997]
* AA098_24290: ABC transporter permease [K01997]
* AA098_02740: branched-chain amino acid transporter permease subunit LivH [K01997]
* AA098_15975: ABC transporter permease [K01997]
* AA098_16065: ABC transporter permease [K01997]
* livM (AA098_21755): leucine/isoleucine/valine transporter permease subunit [K01998]
* AA098_24295: ABC transporter permease [K01998]
* AA098_02745: branched-chain amino acid ABC transporter permease [K01998]
* AA098_15970: ABC transporter permease [K01998]
* AA098_16060: ABC transporter permease [K01998]
* livG (AA098_21760): leucine/isoleucine/valine transporter ATP-binding subunit [K01995]
* AA098_24300: ABC transporter [K01995]
* AA098_02750: ABC transporter [K01995]
* AA098_15980: ABC transporter [K01995]
* AA098_16070: ABC transporter [K01995]
* AA098_21765: ABC transporter ATP-binding protein [K01996]
* AA098_24305: ABC transporter [K01996]
* AA098_02755: ABC transporter ATP-binding protein [K01996]
* AA098_16045: branched-chain amino acid ABC transporter ATP-binding protein [K01996]
* AA098_26525: methionine ABC transporter substrate-binding protein [K02073]
* AA098_27105: methionine ABC transporter substrate-binding protein [K02073]
* AA098_01150: methionine ABC transporter substrate-binding protein [K02073]
* AA098_26535: ABC transporter permease [K02072]
* AA098_27100: metal ABC transporter permease [K02072]
* AA098_26530: ABC transporter [K02071]
* AA098_27095: methionine ABC transporter ATP-binding protein [K02071]
* AA098_02865: branched-chain amino acid ABC transporter substrate-binding protein [K11959]
* AA098_02860: urea ABC transporter permease [K11960]
* AA098_02855: amino acid ABC transporter permease [K11961]
* AA098_02850: urea ABC transporter ATP-binding protein [K11962]
* AA098_02845: urea ABC transporter ATP-binding protein [K11963]
* AA098_23010: peptide ABC transporter substrate-binding protein [K12368]
* AA098_23015: peptide ABC transporter substrate-binding protein [K12368]
* AA098_23025: peptide ABC transporter substrate-binding protein [K12368]
* AA098_00555: peptide ABC transporter substrate-binding protein [K12368]
* AA098_23030: peptide ABC transporter permease [K12369]
* AA098_23035: peptide transporter [K12370]
* dppD (AA098_23040): peptide ABC transporter ATP-binding protein [K12371]
* AA098_23045: peptide ABC transporter ATP-binding protein [K12372]
* AA098_18915: ABC transporter substrate-binding protein [K13893]
